Pyruvate metabolism in Peptoniphilus duerdenii ATCC BAA-1640
Subsystem of 862517.3 (emmamglass/ProbioticsAndWomensHealth), a genome-scale metabolic model of Peptoniphilus duerdenii ATCC BAA-1640. It holds 5 reactions and 11 genes.
The model file names no subsystems; reactions are grouped by the subsystem or pathway that their identifiers have in BiGG, VMH, KEGG or MetaCyc, so a group may be only a fragment of its pathway.
Gene identifiers with a prefix, such as cace:CACET_c17380, appear to be sequence matches in KEGG and can belong to other species.

- (R)-S-Lactoylglutathione + H2O <=> GSH + H+ + D-Lactate in the cytosol. Glyoxalase Ii (EC 3.1.2.6), encoded by cace:CACET_c17380 or erm:EYR00_07515 or got:AXE85_06925 or fma:FMG_0301 or phar:NCTC13077_01375 or pfac:PFJ30894_00361.
- NAD + L-Malate <=> NADH + CO2 + Pyruvate in the cytosol. 'malic' enzyme (EC 1.1.1.38, 1.1.1.39), encoded by cbf:CLI_0318.
- CoA + Pyruvate <=> Formate + Acetyl-CoA in the cytosol. Pyruvate Formate Lyase (EC 2.3.1.54), encoded by lbw:C3V36_02465 or blau:DQQ01_10725.
- NTP + Pyruvate <=> NDP + Phosphoenolpyruvate + H+ in the cytosol. NTP:pyruvate O2-phosphotransferase (EC 2.7.1.40), encoded by ped:ING2D1G_1580.
- H2O + ATP + Pyruvate => Phosphate + AMP + Phosphoenolpyruvate + 3 H+ in the cytosol. ATP:pyruvate, water phosphotransferase (EC 2.7.9.2), encoded by phar:NCTC13077_00902.